AGORA2 Staphylococcus aureus subsp aureus VRS3a: Exchange/demand reaction
Organism: Staphylococcus aureus subsp aureus VRS3a
176 reactions and 114 genes.

1. Demand for ATP, Cytosolic
   ATP + Water → ADP + proton + hydrogenphosphate  (cytosol)

2. DNA replication
   → DNA replication  (cytosol)
   Genes: MQE_RS17990 and MQE_RS12035 and MQE_RS17985 and MQE_RS06675 and unknown gene and MQE_RS10345 and (MQE_RS13730 or MQE_RS06175 or MQE_RS14655) and MQE_RS10260 and MQE_RS12625 and MQE_RS06635 and MQE_RS13990 and (MQE_RS13985 or MQE_RS18750) and MQE_RS12155 and unknown gene and MQE_RS11690 and MQE_RS10145 and MQE_RS11540 and MQE_RS10905 and MQE_RS17965 and MQE_RS17970 and MQE_RS10910 and MQE_RS11695 and MQE_RS12720

3. Protein biosynthesis
   → Protein biosynthesis  (cytosol)
   Genes: MQE_RS12315 and MQE_RS06710 and MQE_RS13030 and MQE_RS15350 and MQE_RS08995 and MQE_RS12150 and MQE_RS07380 and MQE_RS12810 and MQE_RS12600 and MQE_RS06965 and (MQE_RS06855 or MQE_RS06860) and MQE_RS10380 and MQE_RS15340 and MQE_RS09745 and MQE_RS12595 and MQE_RS12100 and (MQE_RS10800 or MQE_RS19520 or MQE_RS11980) and MQE_RS12510 and MQE_RS12865 and MQE_RS07015 and unknown gene and MQE_RS11445 and MQE_RS15375 and MQE_RS06975 and MQE_RS15440 and MQE_RS15430 and MQE_RS15405 and MQE_RS15320 and MQE_RS13970 and MQE_RS15365 and MQE_RS15315 and MQE_RS07055 and MQE_RS09750 and MQE_RS12375 and MQE_RS10280 and MQE_RS15390 and MQE_RS07025 and MQE_RS07050 and MQE_RS06170 and MQE_RS13965 and MQE_RS10165 and MQE_RS15300 and MQE_RS15435 and MQE_RS15410 and unknown genes and MQE_RS15345 and MQE_RS15395 and MQE_RS12380 and MQE_RS18035 and MQE_RS12460 and MQE_RS17960 and MQE_RS13960 and MQE_RS15275 and MQE_RS15380 and MQE_RS10205 and MQE_RS07020 and MQE_RS15310 and MQE_RS12615 and (MQE_RS15370 or MQE_RS10805) and MQE_RS06180 and MQE_RS15425 and MQE_RS06815 and MQE_RS15385 and MQE_RS12450 and MQE_RS15400 and MQE_RS15355 and MQE_RS10050 and MQE_RS10470 and MQE_RS15360 and MQE_RS18005 and MQE_RS14775 and MQE_RS15415 and MQE_RS10295 and MQE_RS09690 and MQE_RS15270 and MQE_RS15420

4. RNA transcription
   → RNA transcription  (cytosol)
   Genes: MQE_RS10290 and MQE_RS11460 and MQE_RS10255 and unknown gene and MQE_RS18060 and MQE_RS12030 and unknown gene and MQE_RS10435 and MQE_RS15305 and MQE_RS18065 and MQE_RS07040 and MQE_RS17955 and (MQE_RS18545 or MQE_RS07035)

Boundary reactions, cytosol, leaves the system: 4-Hydroxy-benzyl alcohol; 5-deoxyribose; 5-Methylthio-D-ribose; S-Adenosyl-4-methylthio-2-oxobutanoate; Hydroquinone; Sodium; Biotin; 5-Deoxyadenosine; teichuronic acid (GlcA + GalNac, 45 repeating unit).

Boundary reactions, cytosol, both ways: 4,5-dihydroxy-2,3-pentanedione; Produced biomass; Peptidoglycan polymer (n-1 subunits); Sulfur.

Boundary reactions, extracellular space, both ways: 2-Oxobutanoate; 5-Aminosalicylic Acid (Mesalamine); Acetate; N-Acetyl-5-Aminosalicylic Acid; Acetaldehyde; N-acetyl-D-glucosamine; N-Acetylisoniazid; N-acetylneuraminate; (R)-Acetoin; Adenine; Adenosine; Adenosylcobalamin; 2-Oxoglutarate; D-alanine; L-alanine; L-alanyl-L-aspartate; L-alanyl-L-glutamine; L-alanyl-L-glutamate; L-alanylglycine; L-alanyl-L-histidine; L-alanyl-L-leucine; L-alanyl-L-threonine; L-arabinose; Arbutin; L-arginine; Arsenobetaine; arsenite; arsenate; L-aspartate; Biotin; benzoate; Benzamide; calcium(2+); Cob(I)alamin; Cadmium; L-cysteinylglycine; Choline; Choline sulfate; Citrate; Chloride; Carbon dioxide; Co2+; L-Carnitine; crotonobetaine; Cu2+; L-cysteine; Cytidine; 2-deoxyadenosine; Deoxycytidine; Gemcitabine; 2,2-Difluorodeoxyuridine; Deoxyguanosine; Diacetyl; Deoxyinosine; 2-deoxy-D-ribose; Deoxyuridine; Ethanol; formaldehyde; Fe2+; Fe3+; Ferrichrome; Formate; D-Fructose; L-Fucose 1-phosphate; D-Glucose 6-phosphate; D-Galactose; galactitol; D-Glucosamine; gamma-butyrobetaine; D-glucose; D-gluconate; L-glutamine; L-glutamate; Glycine; Glycyl-L-asparagine; Glycyl-L-aspartate; glycine betaine; Glycerol; Glycerol 3-phosphate; Gly-Cys; Glycyl-L-glutamine; Glycyl-L-glutamate; Glycylleucine; Glycyl-L-methionine; Glycylphenylalanine; Glycylproline; Glycyl-L-tyrosine; proton; Water; Hydrogen sulfide; Hg2+; L-histidine; L-isoleucine; Inosine; Isoniazid; potassium; D-lactate; L-lactate; Lactose; L-leucine; L-lysine; L-malate; Maltose; Maltohexaose; maltotriose; D-Mannose; D-Mannose 6-phosphate; methanol; D-Methionine; L-methionine; L-methionyl-L-alanine; L-methionine-R-sulfoxide; L-Methionine Sulfoxide; magnesium; Mn2+; D-Mannitol; Menaquinone 7; Menaquinone 8; Sodium; Nicotinate; Nicotinamide; Ammonium; nickel; Nitrite; Nitrate; O2; Ornithine; Lead; Protoheme; hydrogenphosphate; Pimelate; (R)-Pantothenate; Diphosphate; L-proline; Putrescine; R406; R788 (Fostamatinib); D-ribose; Riboflavin; Salicin; D-glucitol; D-serine; L-serine; Siroheme; sulfate; Spermidine; Succinate; Sucrose; Thiamin; Thymidine.

Boundary reactions, extracellular space, both ways: trimethylamine; Trimethylamine N-oxide; Trehalose; uracil; Urea; Uridine; L-valine; Xanthine; Zinc.